1262913.0 (lanl/friendlyNets): One carbon pool by folate
Organism: Parabacteroides sp. CAG:409
9 reactions and 7 genes.
The model file names no subsystems; reactions are grouped by the subsystem or pathway that their identifiers have in BiGG, VMH, KEGG or MetaCyc, so a group may be only a fragment of its pathway.

- NADP + 5-Methyltetrahydrofolate ⇌ NADPH + 5-10-Methylenetetrahydrofolate + H+ in the cytosol. 5-methyltetrahydrofolate:NADP+ oxidoreductase (EC 1.5.1.20), encoded by CDE60980.1.
- NADP + 5-10-Methylenetetrahydrofolate ⇌ 5-10-Methenyltetrahydrofolate + NADPH in the cytosol. 5,10-methylenetetrahydrofolate:NADP+ oxidoreductase (EC 1.5.1.5), encoded by CDE61848.1.
- H2O + 5-10-Methenyltetrahydrofolate ⇌ H+ + 10-Formyltetrahydrofolate in the cytosol. 5,10-Methenyltetrahydrofolate 5-hydrolase(decyclizing) (EC 3.5.4.9), encoded by CDE61848.1.
- N-Formyl-GAR + 2 H+ + Tetrahydrofolate ⇌ GAR + H2O + 5-10-Methenyltetrahydrofolate in the cytosol. rxn03005 (EC 2.1.2.2), encoded by CDE60511.1.
- H2O + 5-10-Methenyltetrahydrofolate ⇌ H+ + 5-Formyltetrahydrofolate in the cytosol. S-Aminomethyldihydrolipoylprotein:(6S)-tetrahydrofolate aminomethyltransferase (ammonia-forming) (EC 2.1.2.10), encoded by CDE59817.1.
- 5-Formyltetrahydrofolate + ATP → ADP + Phosphate + 5-10-Methenyltetrahydrofolate in the cytosol. 5-Formyltetrahydrofolate cyclo-ligase (ADP-forming) (EC 6.3.3.2), encoded by CDE59094.1.
- ATP + Formate + Tetrahydrofolate → ADP + Phosphate + 10-Formyltetrahydrofolate in the cytosol. Formate:tetrahydrofolate ligase (ADP-forming) (EC 6.3.4.3), encoded by CDE58492.1.
- NADP + Tetrahydrofolate ⇌ NADPH + H+ + Dihydrofolate in the cytosol. 5,6,7,8-Tetrahydrofolate:NADP+ oxidoreductase (EC 1.5.1.3), encoded by CDE64542.1.
- Dihydrofolate + NADP ⇌ Folate + NADPH + H+ in the cytosol. Dihydrofolate:NADP+ oxidoreductase (EC 1.5.1.3), encoded by CDE64542.1.

Genes: CDE60980.1, CDE61848.1, CDE59094.1, CDE58492.1, CDE60511.1, CDE59817.1, CDE64542.1